One subsystem of AGORA2 Staphylococcus aureus A8796, a genome-scale metabolic model of Staphylococcus aureus A8796, version 2.01: 4 reactions and 5 genes.

1. 8-amino-7-oxononanoate synthase, EC 2.3.1.47
   L-alanine + H+ + Pimeloyl-CoA ⇌ 8-Amino-7-oxononanoate + CO2 + CoA  (cytosol)

2. adenosylmethionine-8-amino-7-oxononanoate transaminase, EC 2.6.1.62
   8-Amino-7-oxononanoate + S-Adenosyl-L-methionine ⇌ S-Adenosyl-4-methylthio-2-oxobutanoate + 7,8-Diaminononanoate  (cytosol)
   Genes: 553577.3.256.peg

3. biotin-carboxyl-carrier-protein:carbon-dioxide ligase (ADP-forming)
   Holocarboxylase (biotin covalent bound to Lys residue of apoC) + ATP + Bicarbonate → ADP + Carboxybiotin-carboxyl-carrier protein + H+ + phosphate  (cytosol)
   Genes: SLAG_RS13540 and unknown gene and SLAG_RS07780 and SLAG_RS13545

4. Biotin synthase, EC 2.8.1.6
   S-Adenosyl-L-methionine + Dethiobiotin + Sulfur → Biotin + 5-Deoxyadenosine + H+ + L-methionine  (cytosol)
   Genes: 553577.3.255.peg

Subsystem: Biotin metabolism